Fatty acid biosynthesis in Saccharomyces cerevisiae S288C
Subsystem of Model Exported from COBRA Toolbox (hongzhonglu/yeast_GEM_multi_omics_analysis), a genome-scale metabolic model of Saccharomyces cerevisiae S288C. It holds 21 reactions and 10 genes.

1. acetyl-CoA ACP transacylase
   acetyl-CoA + ACP1 <-> acetyl-ACP + CoA  (cytoplasm)
   Genes: ACP1

2. acetyl-CoA carboxylase, reaction
   acetyl-CoA + ATP + bicarbonate -> ADP + H+ + malonyl-CoA + phosphate  (cytoplasm)
   Genes: BPL1 and ACC1

3. fatty-acyl-CoA synthase (n-C16:0CoA)
   acetyl-CoA + 21 H+ + 7 malonyl-CoA + 14 NADPH -> 7 CO2 + 7 CoA + 7 H2O + 14 NADP(+) + palmitoyl-CoA  (cytoplasm)
   Genes: FAS1 and FAS2

4. fatty-acyl-CoA synthase (n-C18:0CoA)
   acetyl-CoA + 24 H+ + 8 malonyl-CoA + 16 NADPH -> 8 CO2 + 8 CoA + 8 H2O + 16 NADP(+) + stearoyl-CoA  (cytoplasm)
   Genes: FAS1 and FAS2

5. fatty-acid--CoA ligase (tetradecanoate), ER membrane
   CoA + ATP + myristate <-> myristoyl-CoA + AMP + diphosphate  (cytoplasm)
   Genes: FAA4 or FAA1

6. fatty-acid--CoA ligase (hexadecanoate), ER membrane
   CoA + ATP + palmitate <-> palmitoyl-CoA + AMP + diphosphate  (cytoplasm)
   Genes: FAA4 or FAA1

7. fatty-acid--CoA ligase (hexadecenoate), ER membrane
   CoA + ATP + palmitoleate <-> palmitoleoyl-CoA(4-) + AMP + diphosphate  (cytoplasm)
   Genes: FAA4 or FAA1

8. fatty-acid--CoA ligase (octadecanoate), ER membrane
   CoA + ATP + stearate <-> stearoyl-CoA + AMP + diphosphate  (cytoplasm)
   Genes: FAA4 or FAA1

9. fatty-acid--CoA ligase (octadecenoate), ER membrane
   CoA + ATP + oleate <-> oleoyl-CoA + AMP + diphosphate  (cytoplasm)
   Genes: FAA4 or FAA1

10. fatty-acid--CoA ligase (tetradecanoate), lipid particle
   CoA + ATP + myristate <-> diphosphate + AMP + myristoyl-CoA  (cytoplasm)
   Genes: FAA4 or FAA1

11. fatty-acid--CoA ligase (hexadecanoate), lipid particle
   CoA + ATP + palmitate <-> diphosphate + AMP + palmitoyl-CoA  (cytoplasm)
   Genes: FAA4 or FAA1

12. fatty-acid--CoA ligase (hexadecenoate), lipid particle
   CoA + ATP + palmitoleate <-> diphosphate + AMP + palmitoleoyl-CoA(4-)  (cytoplasm)
   Genes: FAA4 or FAA1

13. fatty-acid--CoA ligase (octadecanoate), lipid particle
   CoA + ATP + stearate <-> diphosphate + AMP + stearoyl-CoA  (cytoplasm)
   Genes: FAA4 or FAA1

14. fatty-acid--CoA ligase (octadecenoate), lipid particle
   CoA + ATP + oleate <-> diphosphate + AMP + oleoyl-CoA  (cytoplasm)
   Genes: FAA4 or FAA1

15. fatty-acid--CoA ligase (behenate), ER membrane
   CoA + ATP + behenate <-> docosanoyl-CoA + AMP + diphosphate  (cytoplasm)
   Genes: FAT1

16. fatty-acid--CoA ligase (lignoceric acid), ER membrane
   CoA + ATP + lignoceric acid <-> tetracosanoyl-CoA + AMP + diphosphate  (cytoplasm)
   Genes: FAT1

17. fatty-acid--CoA ligase (cerotic acid), ER membrane
   CoA + ATP + cerotic acid <-> hexacosanoyl-CoA + AMP + diphosphate  (cytoplasm)
   Genes: FAT1

18. fatty-acid--CoA ligase (behenate), lipid particle
   CoA + ATP + behenate <-> diphosphate + AMP + docosanoyl-CoA  (cytoplasm)
   Genes: FAT1

19. fatty-acid--CoA ligase (lignoceric acid), lipid particle
   CoA + ATP + lignoceric acid <-> diphosphate + AMP + tetracosanoyl-CoA  (cytoplasm)
   Genes: FAT1

20. fatty-acid--CoA ligase (cerotic acid), lipid particle
   CoA + ATP + cerotic acid <-> diphosphate + AMP + hexacosanoyl-CoA  (cytoplasm)
   Genes: FAT1

21. long-chain-fatty-acid---CoA ligase
   ATP + CoA + (9Z,12Z)-octadecadienoate -> AMP + diphosphate + trans-2,cis-9-octadecadienoyl-CoA  (cytoplasm)
   Genes: FAA1 or FAA2 or FAA4 or FAA3
   Note: metabolites observed in metabolomics data (PR #156)

Genes: ACP1, BPL1, ACC1, FAS1, FAS2, FAA4, FAA1, FAT1, FAA2, FAA3